A KEGG organism pathway
Organism: Wolbachia endosymbiont of Drosophila willistoni (Prokaryotes > Bacteria > Alphaproteobacteria > Wolbachia)
Genes are placed on KEGG's reference pathway by orthology. The organism may not use every step.
Only part of this genome's gene assignments is listed here.

Genes:
icd (ABL518_05880): isocitrate dehydrogenase [K00031; EC 1.1.1.42]

This pathway is Peroxisome - Wolbachia endosymbiont of Drosophila willistoni.
KEGG pathway wenw04146
Class: Cellular Processes > Transport and catabolism
